AGORA2 Staphylococcus aureus A6224, a genome-scale metabolic model of Staphylococcus aureus A6224: subsystems with one or two reactions

Polycyclic aromatic hydrocarbon degradation
1. Salicylate hydroxylase (EC 1.14.13.1)
   1-Hydroxy-2-naphthoate + 2 proton + Nicotinamide adenine dinucleotide - reduced + O2 => 1,2-Naphthalenediol + Carbon dioxide + Water + Nicotinamide adenine dinucleotide  (cytosol)
   Genes: SAHG_RS17610
2. salicylate,NADH:oxygen oxidoreductase (1-hydroxylating, decarboxylating), EC 1.14.13.1
   proton + Nicotinamide adenine dinucleotide - reduced + O2 + Salicylic acid, o-Hydroxybenzoic acid => Catechol + Carbon dioxide + Water + Nicotinamide adenine dinucleotide  (cytosol)
   Genes: SAHG_RS17610

Benzoate degradation
1. 4-oxalocrotonate tautomerase, EC 5.3.2.6
   2-Hydroxymuconate <=> 4-Oxalocrotonate  (cytosol)
   Genes: SAHG_RS12830

Vitamin B6 metabolism
1. 4-Hydroxy-L-threonine synthase, EC 4.2.3.1
   Water + O-Phospho-4-hydroxy-L-threonine => 4-Hydroxy-L-threonine + hydrogenphosphate  (cytosol)
   Genes: SAHG_RS12990
2. Pyridoxine biosynthesis glutamine amidotransferase, EC 2.4.2.-
   Glyceraldehyde 3-phosphate + L-glutamine + D-ribulose 5-phosphate(2-) => L-glutamate + 3 Water + proton + hydrogenphosphate + Pyridoxal 5-phosphate  (cytosol)
   Genes: SAHG_RS08730 or SAHG_RS08735

Aminobenzoate degradation
1. 4-Nitrophenyl phosphate phosphohydrolase, EC 3.1.3.1, 3.1.3.2, 3.1.3.41
   4-nitrophenyl phosphate(2-) + Water => proton + hydrogenphosphate + 4-Hydroxynitrobenzene, p-Nitrophenol  (cytosol)
   Genes: SAHG_RS11145
2. Acylamide aminohydrolase, EC 3.5.1.4
   Benzamide + Water => benzoate + Ammonium  (cytosol)
   Genes: SAHG_RS05705

Methane metabolism
1. D-arabino-3-Hexulose 6-phosphate formaldehyde-lyase, EC 4.1.2.43
   formaldehyde + D-ribulose 5-phosphate(2-) <=> D-arabino-6-Phospho-hex-3-ulose  (cytosol)
   Genes: SAHG_RS16385
2. 6-phospho-3-hexuloisomerase, EC 5.3.1.27
   D-arabino-6-Phospho-hex-3-ulose <=> D-Fructose 6-phosphate  (cytosol)
   Genes: SAHG_RS16390

Oxidative phosphorylation
1. Cytochrome Cbb3 oxidase (Ubiquinol), EC 1.10.3.10
   4 proton [cytosol] + 0.5 O2 [cytosol] + Ubiquinol-8 [cytosol] => Water [cytosol] + 4 proton [extracellular space] + Ubiquinone-8 [cytosol]
   Genes: 553568.3.2230_12.peg or 553568.3.2231_11.peg or 553568.3.2232_9.peg or 553568.3.2233_10.peg
2. Inorganic Diphosphatase, EC 3.6.1.1
   Water + Diphosphate => proton + 2 hydrogenphosphate  (cytosol)
   Genes: SAHG_RS06105

tRNA Charging
1. glutamyl-tRNA reductase, EC 1.2.1.70
   L-Glutamyl-tRNA(Glu) + proton + Nicotinamide adenine dinucleotide phosphate - reduced => L-Glutamate 1-semialdehyde + Nicotinamide adenine dinucleotide phosphate + tRNA (Glu)  (cytosol)
   Genes: SAHG_RS06485
2. Glutamyl-tRNA synthetase, EC 6.1.1.17
   ATP + L-glutamate + tRNA (Glu) => AMP + L-Glutamyl-tRNA(Glu) + Diphosphate  (cytosol)
   Genes: SAHG_RS08690

Miscellaneous
1. Carboxylic Acid Dissociation, EC 4.2.1.1
   Carbon dioxide + Water <=> proton + Bicarbonate  (cytosol)

Selenoamino acid metabolism
1. Cystathionine Gamma-Lyase, EC 4.4.1.1
   Water + selenomethionine <=> 2-Oxobutanoate + Methaneselenol + Ammonium  (cytosol)
   Genes: 553568.3.478.peg

Biosynthesis of siderophore group nonribosomal peptides
1. isochorismatase, EC 3.3.2.1
   Water + Isochorismate => 2,3-Dihydro-2,3-dihydroxybenzoate + Pyruvate  (cytosol)
   Genes: SAHG_RS12270

Nitrogen metabolism
1. nitric oxide dioxygenase, EC 1.14.12.17
   Nicotinamide adenine dinucleotide - reduced + 2 Nitric oxide + 2 O2 => proton + Nicotinamide adenine dinucleotide + 2 Nitrate  (cytosol)
   Genes: 553568.3.874_88.peg
2. nitric oxide dioxygenase, EC 1.14.12.17
   Nicotinamide adenine dinucleotide phosphate - reduced + 2 Nitric oxide + 2 O2 => proton + Nicotinamide adenine dinucleotide phosphate + 2 Nitrate  (cytosol)
   Genes: 553568.3.874_88.peg

Lipoate metabolism
1. RE1944, EC 2.3.1.65
   ATP + Lipoate <=> lipoyl-AMP(1-) + Diphosphate  (cytosol)
   Genes: SAHG_RS06790 or SAHG_RS15845

Sulfur metabolism
1. sulfite reductase (NADPH2), EC 1.8.1.2
   5 proton + 3 Nicotinamide adenine dinucleotide phosphate - reduced + Sulfite => 3 Water + Hydrogen sulfide + 3 Nicotinamide adenine dinucleotide phosphate  (cytosol)
   Genes: 553568.3.1285_15.peg
2. Thioredoxin reductase (EC 1.8.1.9)
   proton + Nicotinamide adenine dinucleotide phosphate - reduced + Oxidized thioredoxin <=> Nicotinamide adenine dinucleotide phosphate + Reduced thioredoxin  (cytosol)
   Genes: SAHG_RS14190 or SAHG_RS15065 or SAHG_RS17945

Others
1. Peptide-methionine thioredoxin-disulfide S-oxidoreductase
   Water + Peptide-L-methionine + Oxidized thioredoxin <=> Peptide-L-methionine (R)-S-oxide + Reduced thioredoxin  (cytosol)
   Genes: SAHG_RS0104460